Transport, envelope in Yarrowia lipolytica CLIB122
Subsystem of iYali4_cobra (edkerk/YarrowiaLipolytica-GEM), a genome-scale metabolic model of Yarrowia lipolytica CLIB122. It holds 21 reactions.

- (1-3)-beta-D-glucan [cell envelope] <=> (1-3)-beta-D-glucan [cytoplasm]. (1-3)-beta-D-glucan transport, no gene assigned.
- choline [cell envelope] <=> choline [cytoplasm]. choline transport, no gene assigned.
- ergosterol [cytoplasm] <=> ergosterol [cell envelope]. ergosterol transport, no gene assigned.
- zymosterol [cell envelope] <=> zymosterol [cytoplasm]. zymosterol transport, no gene assigned.
- ATP [cytoplasm] <=> ATP [cell envelope]. ATP transport, cytoplasm-cell envelope, no gene assigned.
- ADP [cytoplasm] <=> ADP [cell envelope]. ADP transport, cytoplasm-cell envelope, no gene assigned.
- H+ [cytoplasm] <=> H+ [cell envelope]. H+ transport, cytoplasm-cell envelope, no gene assigned.
- H2O [cytoplasm] <=> H2O [cell envelope]. H2O transport, cytoplasm-cell envelope, no gene assigned.
- phosphate [cytoplasm] <=> phosphate [cell envelope]. phosphate transport, cytoplasm-cell envelope, no gene assigned.
- sn-glycero-3-phosphocholine [cell envelope] <=> sn-glycero-3-phosphocholine [cytoplasm]. sn-glycero-3-phosphocholine transport, cell envelope-cytoplasm, no gene assigned.
- 1-(sn-glycero-3-phospho)-1D-myo-inositol [cell envelope] <=> 1-(sn-glycero-3-phospho)-1D-myo-inositol [cytoplasm]. 1-(sn-glycero-3-phospho)-1D-myo-inositol transport, cell envelope-cytoplasm, no gene assigned.
- palmitate [cell envelope] <=> palmitate [cytoplasm]. palmitate transport, cell envelope-cytoplasm, no gene assigned.
- palmitoleate [cell envelope] <=> palmitoleate [cytoplasm]. palmitoleate transport, cell envelope-cytoplasm, no gene assigned.
- stearate [cell envelope] <=> stearate [cytoplasm]. stearate transport, cell envelope-cytoplasm, no gene assigned.
- oleate [cell envelope] <=> oleate [cytoplasm]. oleate transport, cell envelope-cytoplasm, no gene assigned.
- icosanoyl-CoA [cell envelope] <=> icosanoyl-CoA [cytoplasm]. icosanoyl-CoA transport, cell envelope-cytoplasm, no gene assigned.
- docosanoyl-CoA [cell envelope] <=> docosanoyl-CoA [cytoplasm]. docosanoyl-CoA transport, cell envelope-cytoplasm, no gene assigned.
- tetracosanoyl-CoA [cell envelope] <=> tetracosanoyl-CoA [cytoplasm]. tetracosanoyl-CoA transport, cell envelope-cytoplasm, no gene assigned.
- hexacosanoyl-CoA [cell envelope] <=> hexacosanoyl-CoA [cytoplasm]. hexacosanoyl-CoA transport, cell envelope-cytoplasm, no gene assigned.
- 1-phosphatidyl-1D-myo-inositol 4,5-bisphosphate [cell envelope] <=> 1-phosphatidyl-1D-myo-inositol 4,5-bisphosphate [cytoplasm]. 1-phosphatidyl-1D-myo-inositol 4,5-bisphosphate transport, cell envelope-cytoplasm, no gene assigned.
- 1-phosphatidyl-1D-myo-inositol 4-phosphate [cell envelope] <=> 1-phosphatidyl-1D-myo-inositol 4-phosphate [cytoplasm]. 1-phosphatidyl-1D-myo-inositol 4-phosphate transport, cell envelope-cytoplasm, no gene assigned.